I48 (AGStecher/OMM12-Resource): dipicolinate biosynthesis
Organism: Bacteroides caecimuris
3 reactions and 3 genes.

1. ATP:L-aspartate 4-phosphotransferase, EC 2.7.2.4
   ATP + L-Aspartate <=> ADP + 4-Phospho-L-aspartate  (cytosol)
   Genes: QQR16437_1
   KEGG R00480; MetaNetX MNXR96085

2. L-Aspartate-4-semialdehyde:NADP+ oxidoreductase (phosphorylating), EC 1.2.1.11
   Phosphate + NADP + L-Aspartate4-semialdehyde <=> H+ + NADPH + 4-Phospho-L-aspartate  (cytosol)
   Genes: QQR18948_1
   KEGG R02291; MetaNetX MNXR96039

3. L-Aspartate-4-semialdehyde hydro-lyase (adding pyruvate and cyclizing), EC 4.3.3.7, 4.2.1.52
   Pyruvate + L-Aspartate4-semialdehyde => H+ + H2O + (2S,4S)-4-Hydroxy-2,3,4,5-tetrahydrodipicolinate  (cytosol)
   Genes: QQR17533_1